sbicolor_3.1.1_plastid_Thylakoid_Reconstruction_ComplexFix_070224 (samseaver/RNASeq_Enzyme_Abundance): Arginine and proline metabolism
Organism: an organism or community that the file does not name
12 reactions and 12 genes.
The model file names no subsystems; reactions are grouped by the subsystem or pathway that their identifiers have in BiGG, VMH, KEGG or MetaCyc, so a group may be only a fragment of its pathway.

1. L-Arginine amidinohydrolase (rxn00394_d0), EC 3.5.3.1
   L-Arginine + H2O <-> Ornithine + Urea  (d0)
   Genes: Sobic.006G004500

2. Carbamoyl-phosphate:L-ornithine carbamoyltransferase (rxn01019_d0), EC 2.1.3.3
   Ornithine + Carbamoylphosphate -> Citrulline + Phosphate + H+  (d0)
   Genes: Sobic.004G268100

3. N2-Acetyl-L-ornithine:L-glutamate N-acetyltransferase (rxn01636_d0), EC 2.3.1.35
   N-Acetylornithine + L-Glutamate <-> Ornithine + N-Acetyl-L-glutamate  (d0)
   Genes: Sobic.001G416700

4. ATP:N-acetyl-L-glutamate 5-phosphotransferase (rxn01917_d0), EC 2.7.2.8
   ATP + N-Acetyl-L-glutamate <-> n-acetylglutamyl-phosphate + ADP  (d0)
   Genes: Sobic.006G170200 or Sobic.004G295400

5. N-Acetyl-L-glutamate-5-semialdehyde:NADP+ 5-oxidoreductase (rxn02465_d0), EC 1.2.1.38
   NADP + Phosphate + 2-Acetamido-5-oxopentanoate <-> NADPH + H+ + n-acetylglutamyl-phosphate  (d0)
   Genes: Sobic.001G166600

6. L-Proline:NAD+ 5-oxidoreductase (rxn00929_d0), EC 1.5.1.2
   L-Proline + NAD <-> 1-Pyrroline-5-carboxylate + NADH + 2 H+  (d0)
   Genes: Sobic.003G424300

7. L-Proline:NADP+ 5-oxidoreductase (rxn00931_d0), EC 1.5.1.2
   NADP + L-Proline <-> NADPH + 2 H+ + 1-Pyrroline-5-carboxylate  (d0)
   Genes: Sobic.003G424300

8. N2-Acetyl-L-ornithine:2-oxoglutarate aminotransferase (rxn01637_d0), EC 2.6.1.11
   2-Oxoglutarate + N-Acetylornithine <-> 2-Acetamido-5-oxopentanoate + L-Glutamate  (d0)
   Genes: Sobic.009G029700

9. ATP:L-glutamate 5-phosphotransferase (rxn00179_d0), EC 2.7.2.11
   ATP + L-Glutamate <-> L-Glutamyl 5-phosphate + ADP  (d0)
   Genes: Sobic.003G356000 or Sobic.009G160100

10. L-Glutamate-5-semialdehyde:NADP+ 5-oxidoreductase (phosphorylationg) (rxn02373_d0), EC 1.2.1.41
   NADPH + H+ + L-Glutamyl 5-phosphate -> L-Glutamate5-semialdehyde + NADP + Phosphate  (d0)
   Genes: Sobic.003G356000 or Sobic.009G160100

11. L-glutamate 5-semialdehyde dehydratase (spontaneous) (rxn02374_d0)
   L-Glutamate5-semialdehyde -> H2O + H+ + 1-Pyrroline-5-carboxylate  (d0)

12. Acetyl-CoA:L-glutamate N-acetyltransferase (rxn00192_d0), EC 2.3.1.1
   Acetyl-CoA + L-Glutamate -> N-Acetyl-L-glutamate + CoA + H+  (d0)
   Genes: Sobic.001G325700 or Sobic.002G356200 or Sobic.001G416700